KBase model GCF_001693385.1: Reactions with no subsystem (part 1 of 2)
Organism: Bradyrhizobium icense
229 reactions and 284 genes.

1. FACOAL160(ISO) (rxn05250_c0), EC 6.2.1.3
   ATP + CoA + fa6 => PPi + AMP + fa6coa  (cytosol)
   Genes: LMTR13_RS35415 and LMTR13_RS37970 and LMTR13_RS36835 and LMTR13_RS36795 and LMTR13_RS05395 and LMTR13_RS36875 and LMTR13_RS36480 and LMTR13_RS14885 and LMTR13_RS30880 and LMTR13_RS19530 and LMTR13_RS35660 and LMTR13_RS30210 and LMTR13_RS34780 and LMTR13_RS28520 and LMTR13_RS10080 and LMTR13_RS22870 and LMTR13_RS03525 and LMTR13_RS26110 and LMTR13_RS35025 and LMTR13_RS25360 and LMTR13_RS00910 and LMTR13_RS10870 and LMTR13_RS34725 and LMTR13_RS05400 and LMTR13_RS06570 and LMTR13_RS08260 and LMTR13_RS35860 and LMTR13_RS28535

2. isohexadecanoyl-1-acylglycerol-3-phosphate O-acyltransferase (rxn10219_c0), EC 2.3.1.51
   fa6coa + 1-isohexadecanoyl-sn-glycerol 3-phosphate => CoA + H+ + 1,2-diisohexadecanoyl-sn-glycerol 3-phosphate  (cytosol)
   Genes: LMTR13_RS16070

3. isohexadecanoyl-phosphatidate cytidylyltransferase (rxn10225_c0), EC 2.7.7.41
   CTP + 1,2-diisohexadecanoyl-sn-glycerol 3-phosphate <=> PPi + H+ + CDP-1,2-diisohexadecanoylglycerol  (cytosol)
   Genes: LMTR13_RS19010

4. isohexadecanoyl-CDPdiacylglycerol-serine O-phosphatidyltransferase (rxn10231_c0), EC 2.7.8.8
   L-Serine + CDP-1,2-diisohexadecanoylglycerol => CMP + 2 H+ + Diisohexadecanoylphosphatidylserine  (cytosol)
   Genes: LMTR13_RS14805

5. isohexadecanoyl-phosphatidylserine decarboxylase (rxn10237_c0), EC 4.1.1.65
   2 H+ + Diisohexadecanoylphosphatidylserine <=> CO2 + Diisohexadecanoylphosphatidylethanolamine  (cytosol)
   Genes: LMTR13_RS14800

6. isohexadecanoyl-CDPdiacylglycerol:sn-glycerol-3-phosphate 3-phosphatidyltransferase (rxn10264_c0), EC 2.7.8.5
   Glycerol-3-phosphate + CDP-1,2-diisohexadecanoylglycerol <=> CMP + Diisohexadecanoylphosphatidylglycerophosphate  (cytosol)
   Genes: LMTR13_RS33155 and LMTR13_RS22285

7. isohexadecanoyl-Phosphatidylglycerophosphate phosphohydrolase (rxn10270_c0), EC 3.1.3.27
   H2O + Diisohexadecanoylphosphatidylglycerophosphate => Phosphate + H+ + Diisohexadecanoylphosphatidylglycerol  (cytosol)
   Genes: LMTR13_RS20760

8. isohexadecanoyl-Diacylglycerol kinase (rxn10258_c0), EC 2.7.1.107
   ATP + 1,2-Diisohexadecanoyl-sn-glycerol <=> ADP + 1,2-diisohexadecanoyl-sn-glycerol 3-phosphate  (cytosol)
   Genes: LMTR13_RS14720

9. isohexadecanoyl-glycerol-3-phosphate O-acyltransferase (rxn10210_c0), EC 2.3.1.15
   Glycerol-3-phosphate + fa6coa => CoA + 1-isohexadecanoyl-sn-glycerol 3-phosphate  (cytosol)
   Genes: LMTR13_RS18380 and LMTR13_RS17940

10. 14-methyl-pentadecanoyl-ACP:[acyl-carrier-protein] transferase (rxn05456_c0), EC 2.3.1.0
   CoA + 2 H+ + 14-methyl-pentadecanoyl-ACP <=> fa6coa + ACP  (cytosol)
   Genes: LMTR13_RS22690

11. [Acyl-carrier-protein] acetyltransferase (rxn05457_c0)
   CoA + Myristoyl-ACP <=> Myristoyl-CoA + ACP  (cytosol)
   Genes: LMTR13_RS22690

12. myristoyl-glycerol-3-phosphate O-acyltransferase (rxn10203_c0), EC 2.3.1.15
   Glycerol-3-phosphate + Myristoyl-CoA => CoA + 1-tetradecanoyl-sn-glycerol 3-phosphate  (cytosol)
   Genes: LMTR13_RS18380 and LMTR13_RS17940

13. myristoyl-1-acylglycerol-3-phosphate O-acyltransferase (rxn10212_c0), EC 2.3.1.51
   H+ + Myristoyl-CoA + 1-tetradecanoyl-sn-glycerol 3-phosphate => CoA + 1,2-ditetradecanoyl-sn-glycerol 3-phosphate  (cytosol)
   Genes: LMTR13_RS16070

14. stearyl-ACP:[acyl-carrier-protein] transferase (rxn05459_c0), EC 2.3.1.3
   CoA + H+ + Octodecanoyl-ACP <=> strcoa + ACP  (cytosol)
   Genes: LMTR13_RS22690

15. stearoyl-1-acylglycerol-3-phosphate O-acyltransferase (rxn10213_c0), EC 2.3.1.51
   H+ + strcoa + 1-octadecanoyl-sn-glycerol 3-phosphate => CoA + 1,2-dioctadecanoyl-sn-glycerol 3-phosphate  (cytosol)
   Genes: LMTR13_RS16070

16. 13-methyl-tetra-decanoyl-ACP:[acyl-carrier-protein] transferase (rxn05453_c0), EC 2.3.1.0
   CoA + 2 H+ + 13-methyl-tetra-decanoyl-ACP <=> fa3coa + ACP  (cytosol)
   Genes: LMTR13_RS22690

17. isopentadecanoyl-glycerol-3-phosphate O-acyltransferase (rxn10208_c0), EC 2.3.1.15
   Glycerol-3-phosphate + fa3coa => CoA + 1-isopentadecanoyl-sn-glycerol 3-phosphate  (cytosol)
   Genes: LMTR13_RS18380 and LMTR13_RS17940

18. isopentadecanoyl-1-acylglycerol-3-phosphate O-acyltransferase (rxn10217_c0), EC 2.3.1.51
   fa3coa + 1-isopentadecanoyl-sn-glycerol 3-phosphate => CoA + H+ + 1,2-diisopentadecanoyl-sn-glycerol 3-phosphate  (cytosol)
   Genes: LMTR13_RS16070

19. isopentadecanoyl-Diacylglycerol kinase (rxn10256_c0), EC 2.7.1.107
   ATP + 1,2-Diisopentadecanoyl-sn-glycerol <=> ADP + 1,2-diisopentadecanoyl-sn-glycerol 3-phosphate  (cytosol)
   Genes: LMTR13_RS14720

20. isopentadecanoyl-phosphatidate cytidylyltransferase (rxn10223_c0), EC 2.7.7.41
   CTP + 1,2-diisopentadecanoyl-sn-glycerol 3-phosphate <=> PPi + H+ + CDP-1,2-diisopentadecanoylglycerol  (cytosol)
   Genes: LMTR13_RS19010

21. isopentadecanoyl-CDPdiacylglycerol:sn-glycerol-3-phosphate 3-phosphatidyltransferase (rxn10262_c0), EC 2.7.8.5
   Glycerol-3-phosphate + CDP-1,2-diisopentadecanoylglycerol <=> CMP + Diisopentadecanoylphosphatidylglycerophosphate  (cytosol)
   Genes: LMTR13_RS33155 and LMTR13_RS22285

22. isopentadecanoyl-Phosphatidylglycerophosphate phosphohydrolase (rxn10268_c0), EC 3.1.3.27
   H2O + Diisopentadecanoylphosphatidylglycerophosphate => Phosphate + H+ + Diisopentadecanoylphosphatidylglycerol  (cytosol)
   Genes: LMTR13_RS20760

23. isopentadecanoyl-CDPdiacylglycerol-serine O-phosphatidyltransferase (rxn10229_c0), EC 2.7.8.8
   L-Serine + CDP-1,2-diisopentadecanoylglycerol => CMP + 2 H+ + Diisopentadecanoylphosphatidylserine  (cytosol)
   Genes: LMTR13_RS14805

24. isopentadecanoyl-phosphatidylserine decarboxylase (rxn10235_c0), EC 4.1.1.65
   2 H+ + Diisopentadecanoylphosphatidylserine <=> CO2 + Diisopentadecanoylphosphatidylethanolamine  (cytosol)
   Genes: LMTR13_RS14800

25. 2-methylbutanoyl-CoA:[acyl-carrier-protein] transferase (rxn05358_c0), EC 2.3.1.0
   2-Methylbutyryl-CoA + ACP <=> CoA + H+ + 2-methylbutyryl-ACP  (cytosol)
   Genes: LMTR13_RS22690

26. 4-methyl-3-oxo-hexanoyl-ACP:malonyl-[acyl-carrier-protein] C-acyltransferase (decarboxylating) (rxn05359_c0), EC 2.3.1.0
   Malonyl-acyl-carrierprotein- + 2-methylbutyryl-ACP => CO2 + ACP + 4-methyl-3-oxo-hexanoyl-ACP  (cytosol)
   Genes: LMTR13_RS22675 and LMTR13_RS30265 and LMTR13_RS26180 and LMTR13_RS15020 and LMTR13_RS08980 and LMTR13_RS18385

27. 2-methylpropionyl-CoA:[acyl-carrier-protein] transferase (rxn05408_c0), EC 2.3.1.0
   Isobutyryl-CoA + ACP <=> CoA + H+ + isobutyryl-ACP  (cytosol)
   Genes: LMTR13_RS22690

28. 2-methylpropionyl-ACP:malonyl-[acyl-carrier-protein] C-acyltransferase (decarboxylating) (rxn05409_c0), EC 2.3.1.0
   Malonyl-acyl-carrierprotein- + isobutyryl-ACP => CO2 + ACP + 4-methyl-3-oxo-pentanoyl-ACP  (cytosol)
   Genes: LMTR13_RS22675 and LMTR13_RS30265 and LMTR13_RS26180 and LMTR13_RS08980 and LMTR13_RS18385 and LMTR13_RS15020

29. 14-methyl-hexa-decanoyl-ACP:[acyl-carrier-protein] transferase (rxn05452_c0), EC 2.3.1.0
   CoA + 2 H+ + 14-methyl-hexa-decanoyl-ACP <=> fa12coa + ACP  (cytosol)
   Genes: LMTR13_RS22690

30. anteisoheptadecanoyl-1-acylglycerol-3-phosphate O-acyltransferase (rxn10215_c0), EC 2.3.1.51
   fa12coa + 1-anteisoheptadecanoyl-sn-glycerol 3-phosphate => CoA + H+ + 1,2-dianteisoheptadecanoyl-sn-glycerol 3-phosphate  (cytosol)
   Genes: LMTR13_RS16070

31. anteisoheptadecanoyl-Diacylglycerol kinase (rxn10254_c0), EC 2.7.1.107
   ATP + 1,2-Dianteisoheptadecanoyl-sn-glycerol <=> ADP + 1,2-dianteisoheptadecanoyl-sn-glycerol 3-phosphate  (cytosol)
   Genes: LMTR13_RS14720

32. anteisoheptadecanoyl-phosphatidate cytidylyltransferase (rxn10221_c0), EC 2.7.7.41
   CTP + 1,2-dianteisoheptadecanoyl-sn-glycerol 3-phosphate <=> PPi + H+ + CDP-1,2-dianteisoheptadecanoylglycerol  (cytosol)
   Genes: LMTR13_RS19010

33. anteisoheptadecanoyl-CDPdiacylglycerol-serine O-phosphatidyltransferase (rxn10227_c0), EC 2.7.8.8
   L-Serine + CDP-1,2-dianteisoheptadecanoylglycerol => CMP + 2 H+ + Dianteisoheptadecanoylphosphatidylserine  (cytosol)
   Genes: LMTR13_RS14805

34. anteisoheptadecanoyl-phosphatidylserine decarboxylase (rxn10233_c0), EC 4.1.1.65
   2 H+ + Dianteisoheptadecanoylphosphatidylserine <=> CO2 + Dianteisoheptadecanoylphosphatidylethanolamine  (cytosol)
   Genes: LMTR13_RS14800

35. GramNegativeBiomass auto biomass (bio1_biomass)
   35.5403 H2O + 40.1102 ATP + 0.00309647 NAD + 0.00309647 NADP + 0.00309647 CoA + 0.00309647 FAD + 0.00309647 Pyridoxal phosphate + 0.00309647 S-Adenosyl-L-methionine + 0.219088 L-Glutamate + 0.00309647 Heme + 0.00309647 Mn2+ + 0.50987 Glycine + 0.00309647 Zn2+ + 0.427934 L-Alanine + 0.135407 GTP + 0.285438 L-Lysine + 0.200831 L-Aspartate + 0.00309647 GSH + 0.00309647 Sulfate + 0.246697 L-Arginine + 0.0841036 CTP + 0.219088 L-Glutamine + 0.179456 L-Serine + 0.00309647 TPP + 0.00309647 Cu2+ + 0.127801 L-Methionine + 0.0908319 UTP + 0.00309647 Ca2+ + 0.0472019 L-Tryptophan + 0.154519 L-Phenylalanine + 0.120677 L-Tyrosine + 0.0761465 L-Cysteine + 0.00309647 Tetrahydrofolate + 0.00309647 Cl- + 0.375389 L-Leucine + 0.0121742 dATP + 0.00309647 Putrescine + 0.0792636 L-Histidine + 0.184355 L-Proline + 0.200831 L-Asparagine + 0.00309647 Co2+ + 0.352233 L-Valine + 0.211073 L-Threonine + 0.00309647 Calomide + 0.00309647 10-Formyltetrahydrofolate + 0.00309647 K+ + 0.00309647 Riboflavin + 0.0198632 dGTP + 0.00309647 Mg + 0.00309647 Spermidine + 0.241799 L-Isoleucine + 0.00309647 5-Methyltetrahydrofolate + 0.0198632 dCTP + 0.0121742 TTP + 0.00309647 Siroheme + 0.0250106 Bactoprenyl diphosphate + 0.00309647 Fe2+ + 0.00309647 fe3 + 0.00309647 ACP + 0.00309647 2-Demethylmenaquinone 8 + 0.0250106 core oligosaccharide lipid A + 0.00309647 Menaquinone 8 + 0.010648 phosphatidylethanolamine dioctadecanoyl + 0.010648 Phosphatidylglycerol dioctadecanoyl + 0.00309647 Ubiquinone-8 + 0.0250106 Peptidoglycan polymer (n subunits) + 0.010648 Diisoheptadecanoylphosphatidylethanolamine + 0.010648 Dianteisoheptadecanoylphosphatidylethanolamine + 0.010648 Diisoheptadecanoylphosphatidylglycerol + 0.010648 Dianteisoheptadecanoylphosphatidylglycerol + 0.010648 Stearoylcardiolipin (B. subtilis) + 0.010648 Isoheptadecanoylcardiolipin (B. subtilis) + 0.010648 Anteisoheptadecanoylcardiolipin (B. subtilis) + Protein biosynthesis + DNA replication + RNA transcription => 40 ADP + 39.9969 Phosphate + 0.484593 PPi + 40 H+ + 0.00309647 Dimethylbenzimidazole + 0.00309647 Cobinamide + Biomass + 0.00309647 apo-ACP + 0.0250106 Peptidoglycan polymer (n-1 subunits)  (cytosol)

36. Peptidoglycan subunit synthesis (rxn10199_c0)
   Undecaprenyl-diphospho-N-acetylmuramoyl--N-acetylglucosamine-L-ala-D-glu-meso-2-6-diaminopimeloyl-D-ala-D-ala + Peptidoglycan polymer (n-1 subunits) <=> Bactoprenyl diphosphate + Peptidoglycan polymer (n subunits)  (cytosol)
   Genes: LMTR13_RS12735 and LMTR13_RS01310 and LMTR13_RS21515 and LMTR13_RS11800 and LMTR13_RS05165 and LMTR13_RS21520 and LMTR13_RS08790

37. anteisoheptadecanoyl-CDPdiacylglycerol:sn-glycerol-3-phosphate 3-phosphatidyltransferase (rxn10260_c0), EC 2.7.8.5
   Glycerol-3-phosphate + CDP-1,2-dianteisoheptadecanoylglycerol <=> CMP + Dianteisoheptadecanoylphosphatidylglycerophosphate  (cytosol)
   Genes: LMTR13_RS33155 and LMTR13_RS22285

38. anteisoheptadecanoyl-Phosphatidylglycerophosphate phosphohydrolase (rxn10266_c0), EC 3.1.3.27
   H2O + Dianteisoheptadecanoylphosphatidylglycerophosphate => Phosphate + H+ + Dianteisoheptadecanoylphosphatidylglycerol  (cytosol)
   Genes: LMTR13_RS20760

39. anteisoheptadecanoyl-cardiolipin synthase (rxn10338_c0)
   2 Dianteisoheptadecanoylphosphatidylglycerol => Glycerol + Anteisoheptadecanoylcardiolipin (B. subtilis)  (cytosol)

40. anteisoheptadecanoyl-glycerol-3-phosphate O-acyltransferase (rxn10206_c0), EC 2.3.1.15
   Glycerol-3-phosphate + fa12coa => CoA + 1-anteisoheptadecanoyl-sn-glycerol 3-phosphate  (cytosol)
   Genes: LMTR13_RS18380 and LMTR13_RS17940

41. 12-methyl-tetra-decanoyl-ACP:[acyl-carrier-protein] transferase (rxn05451_c0), EC 2.3.1.0
   CoA + 2 H+ + 12-methyl-tetra-decanoyl-ACP <=> fa4coa + ACP  (cytosol)
   Genes: LMTR13_RS22690

42. anteisopentadecanoyl-glycerol-3-phosphate O-acyltransferase (rxn10209_c0), EC 2.3.1.15
   Glycerol-3-phosphate + fa4coa => CoA + 1-anteisopentadecanoyl-sn-glycerol 3-phosphate  (cytosol)
   Genes: LMTR13_RS18380 and LMTR13_RS17940

43. anteisopentadecanoyl-1-acylglycerol-3-phosphate O-acyltransferase (rxn10218_c0), EC 2.3.1.51
   fa4coa + 1-anteisopentadecanoyl-sn-glycerol 3-phosphate => CoA + H+ + 1,2-dianteisopentadecanoyl-sn-glycerol 3-phosphate  (cytosol)
   Genes: LMTR13_RS16070

44. anteisopentadecanoyl-phosphatidate cytidylyltransferase (rxn10224_c0), EC 2.7.7.41
   CTP + 1,2-dianteisopentadecanoyl-sn-glycerol 3-phosphate <=> PPi + H+ + CDP-1,2-dianteisopentadecanoylglycerol  (cytosol)
   Genes: LMTR13_RS19010

45. anteisopentadecanoyl-CDPdiacylglycerol-serine O-phosphatidyltransferase (rxn10230_c0), EC 2.7.8.8
   L-Serine + CDP-1,2-dianteisopentadecanoylglycerol => CMP + 2 H+ + Dianteisopentadecanoylphosphatidylserine  (cytosol)
   Genes: LMTR13_RS14805

46. anteisopentadecanoyl-phosphatidylserine decarboxylase (rxn10236_c0), EC 4.1.1.65
   2 H+ + Dianteisopentadecanoylphosphatidylserine <=> CO2 + Dianteisopentadecanoylphosphatidylethanolamine  (cytosol)
   Genes: LMTR13_RS14800

47. anteisopentadecanoyl-CDPdiacylglycerol:sn-glycerol-3-phosphate 3-phosphatidyltransferase (rxn10263_c0), EC 2.7.8.5
   Glycerol-3-phosphate + CDP-1,2-dianteisopentadecanoylglycerol <=> CMP + Dianteisopentadecanoylphosphatidylglycerophosphate  (cytosol)
   Genes: LMTR13_RS33155 and LMTR13_RS22285

48. anteisopentadecanoyl-Phosphatidylglycerophosphate phosphohydrolase (rxn10269_c0), EC 3.1.3.27
   H2O + Dianteisopentadecanoylphosphatidylglycerophosphate => Phosphate + H+ + Dianteisopentadecanoylphosphatidylglycerol  (cytosol)
   Genes: LMTR13_RS20760

49. anteisopentadecanoyl-Diacylglycerol kinase (rxn10257_c0), EC 2.7.1.107
   ATP + 1,2-Dianteisopentadecanoyl-sn-glycerol <=> ADP + 1,2-dianteisopentadecanoyl-sn-glycerol 3-phosphate  (cytosol)
   Genes: LMTR13_RS14720

50. 12-methyl-tridecanoyl-ACP:[acyl-carrier-protein] transferase (rxn05455_c0), EC 2.3.1.0
   CoA + 2 H+ + 12-methyl-tridecanoyl-ACP <=> fa1coa + ACP  (cytosol)
   Genes: LMTR13_RS22690

51. isotetradecanoyl-1-acylglycerol-3-phosphate O-acyltransferase (rxn10216_c0), EC 2.3.1.51
   fa1coa + 1-isotetradecanoyl-sn-glycerol 3-phosphate => CoA + H+ + 1,2-diisotetradecanoyl-sn-glycerol 3-phosphate  (cytosol)
   Genes: LMTR13_RS16070

52. isotetradecanoyl-phosphatidate cytidylyltransferase (rxn10222_c0), EC 2.7.7.41
   CTP + 1,2-diisotetradecanoyl-sn-glycerol 3-phosphate <=> PPi + H+ + CDP-1,2-diisotetradecanoylglycerol  (cytosol)
   Genes: LMTR13_RS19010

53. isotetradecanoyl-CDPdiacylglycerol-serine O-phosphatidyltransferase (rxn10228_c0), EC 2.7.8.8
   L-Serine + CDP-1,2-diisotetradecanoylglycerol => CMP + 2 H+ + Diisotetradecanoylphosphatidylserine  (cytosol)
   Genes: LMTR13_RS14805

54. isotetradecanoyl-phosphatidylserine decarboxylase (rxn10234_c0), EC 4.1.1.65
   2 H+ + Diisotetradecanoylphosphatidylserine <=> CO2 + Diisotetradecanoylphosphatidylethanolamine  (cytosol)
   Genes: LMTR13_RS14800

55. isotetradecanoyl-CDPdiacylglycerol:sn-glycerol-3-phosphate 3-phosphatidyltransferase (rxn10261_c0), EC 2.7.8.5
   Glycerol-3-phosphate + CDP-1,2-diisotetradecanoylglycerol <=> CMP + Diisotetradecanoylphosphatidylglycerophosphate  (cytosol)
   Genes: LMTR13_RS22285 and LMTR13_RS33155

56. isotetradecanoyl-Phosphatidylglycerophosphate phosphohydrolase (rxn10267_c0), EC 3.1.3.27
   H2O + Diisotetradecanoylphosphatidylglycerophosphate => Phosphate + H+ + Diisotetradecanoylphosphatidylglycerol  (cytosol)
   Genes: LMTR13_RS20760

57. isotetradecanoyl-Diacylglycerol kinase (rxn10255_c0), EC 2.7.1.107
   ATP + 1,2-Diisotetradecanoyl-sn-glycerol <=> ADP + 1,2-diisotetradecanoyl-sn-glycerol 3-phosphate  (cytosol)
   Genes: LMTR13_RS14720

58. isotetradecanoyl-glycerol-3-phosphate O-acyltransferase (rxn10207_c0), EC 2.3.1.15
   Glycerol-3-phosphate + fa1coa => CoA + 1-isotetradecanoyl-sn-glycerol 3-phosphate  (cytosol)
   Genes: LMTR13_RS18380 and LMTR13_RS17940

59. 15-methyl-hexa-decanoyl-ACP:[acyl-carrier-protein] transferase (rxn05454_c0), EC 2.3.1.0
   CoA + 2 H+ + 15-methyl-hexa-decanoyl-ACP <=> fa11coa + ACP  (cytosol)
   Genes: LMTR13_RS22690

60. isoheptadecanoyl-glycerol-3-phosphate O-acyltransferase (rxn10205_c0), EC 2.3.1.15
   Glycerol-3-phosphate + fa11coa => CoA + 1-isoheptadecanoyl-sn-glycerol 3-phosphate  (cytosol)
   Genes: LMTR13_RS18380 and LMTR13_RS17940

61. isoheptadecanoyl-1-acylglycerol-3-phosphate O-acyltransferase (rxn10214_c0), EC 2.3.1.51
   fa11coa + 1-isoheptadecanoyl-sn-glycerol 3-phosphate => CoA + H+ + 1,2-diisoheptadecanoyl-sn-glycerol 3-phosphate  (cytosol)
   Genes: LMTR13_RS16070

62. isoheptadecanoyl-Diacylglycerol kinase (rxn10253_c0), EC 2.7.1.107
   ATP + 1,2-Diisoheptadecanoyl-sn-glycerol <=> ADP + 1,2-diisoheptadecanoyl-sn-glycerol 3-phosphate  (cytosol)
   Genes: LMTR13_RS14720

63. isoheptadecanoyl-phosphatidate cytidylyltransferase (rxn10220_c0), EC 2.7.7.41
   CTP + 1,2-diisoheptadecanoyl-sn-glycerol 3-phosphate <=> PPi + H+ + CDP-1,2-diisoheptadecanoylglycerol  (cytosol)
   Genes: LMTR13_RS19010

64. isoheptadecanoyl-CDPdiacylglycerol-serine O-phosphatidyltransferase (rxn10226_c0), EC 2.7.8.8
   L-Serine + CDP-1,2-diisoheptadecanoylglycerol => CMP + 2 H+ + Diisoheptadecanoylphosphatidylserine  (cytosol)
   Genes: LMTR13_RS14805

65. isoheptadecanoyl-phosphatidylserine decarboxylase (rxn10232_c0), EC 4.1.1.65
   2 H+ + Diisoheptadecanoylphosphatidylserine <=> CO2 + Diisoheptadecanoylphosphatidylethanolamine  (cytosol)
   Genes: LMTR13_RS14800

66. isoheptadecanoyl-CDPdiacylglycerol:sn-glycerol-3-phosphate 3-phosphatidyltransferase (rxn10259_c0), EC 2.7.8.5
   Glycerol-3-phosphate + CDP-1,2-diisoheptadecanoylglycerol <=> CMP + Diisoheptadecanoylphosphatidylglycerophosphate  (cytosol)
   Genes: LMTR13_RS22285 and LMTR13_RS33155

67. isoheptadecanoyl-Phosphatidylglycerophosphate phosphohydrolase (rxn10265_c0), EC 3.1.3.27
   H2O + Diisoheptadecanoylphosphatidylglycerophosphate => Phosphate + H+ + Diisoheptadecanoylphosphatidylglycerol  (cytosol)
   Genes: LMTR13_RS20760

68. isoheptadecanoyl-cardiolipin synthase (rxn10337_c0)
   2 Diisoheptadecanoylphosphatidylglycerol => Glycerol + Isoheptadecanoylcardiolipin (B. subtilis)  (cytosol)

69. 3-methylbutanoyl-CoA:[acyl-carrier-protein] transferase (rxn05383_c0), EC 2.3.1.0
   Isovaleryl-CoA + ACP <=> CoA + H+ + isovaleryl-ACP  (cytosol)
   Genes: LMTR13_RS22690

70. 3-methylbutanoyl-ACP:malonyl-[acyl-carrier-protein] C-acyltransferase (decarboxylating) (rxn05384_c0), EC 2.3.1.0
   Malonyl-acyl-carrierprotein- + isovaleryl-ACP => CO2 + ACP + 5-methyl-3-oxo-hexanoyl-ACP  (cytosol)
   Genes: LMTR13_RS22675 and LMTR13_RS30265 and LMTR13_RS26180 and LMTR13_RS08980 and LMTR13_RS18385 and LMTR13_RS15020

71. 5-methyl-3-oxo-hexanoyl-ACP:NADP+ oxidoreductase (rxn05385_c0), EC 1.1.1.0
   NADPH + H+ + 5-methyl-3-oxo-hexanoyl-ACP <=> NADP + 5-methyl-3-hydroxy-hexanoyl-ACP  (cytosol)
   Genes: LMTR13_RS28730 and LMTR13_RS02345 and LMTR13_RS21965 and LMTR13_RS26415 and LMTR13_RS32245 and LMTR13_RS22685 and LMTR13_RS10070 and LMTR13_RS13355 and LMTR13_RS33560 and LMTR13_RS05280 and LMTR13_RS22965 and LMTR13_RS24545 and LMTR13_RS23040 and LMTR13_RS29690 and LMTR13_RS32325

72. 5-methyl-3-hydroxy-hexanoyl-ACP hydro-lyase (rxn05386_c0), EC 4.2.1.0
   5-methyl-3-hydroxy-hexanoyl-ACP => H2O + 5-methyl-trans-hex-2-enoyl-ACP  (cytosol)

73. 5-methyl-trans-hex-2-enoyl-ACP:NADP+ oxidoreductase (A-specific) (rxn05387_c0), EC 1.3.1.0
   NADPH + H+ + 5-methyl-trans-hex-2-enoyl-ACP => NADP + 5-methyl-hexanoyl-ACP  (cytosol)
   Genes: LMTR13_RS11110 and LMTR13_RS35065

74. 5-methyl-hexanoyl-ACP:malonyl-[acyl-carrier-protein] C-acyltransferase (decarboxylating) (rxn05388_c0), EC 2.3.1.0
   Malonyl-acyl-carrierprotein- + 5-methyl-hexanoyl-ACP => CO2 + ACP + 7-methyl-3-oxo-octanoyl-ACP  (cytosol)
   Genes: LMTR13_RS22675 and LMTR13_RS30265 and LMTR13_RS26180 and LMTR13_RS15020 and LMTR13_RS08980 and LMTR13_RS18385

75. 7-methyl-3-oxo-octanoyl-ACP:NADP+ oxidoreductase (rxn05389_c0), EC 1.1.1.0
   NADPH + H+ + 7-methyl-3-oxo-octanoyl-ACP <=> NADP + 7-methyl-3-hydroxy-octanoyl-ACP  (cytosol)
   Genes: LMTR13_RS28730 and LMTR13_RS02345 and LMTR13_RS21965 and LMTR13_RS26415 and LMTR13_RS32245 and LMTR13_RS22685 and LMTR13_RS10070 and LMTR13_RS13355 and LMTR13_RS33560 and LMTR13_RS22965 and LMTR13_RS05280 and LMTR13_RS24545 and LMTR13_RS23040 and LMTR13_RS29690 and LMTR13_RS32325

76. 7-methyl-3-hydroxy-octanoyl-ACP hydro-lyase (rxn05390_c0), EC 4.2.1.0
   7-methyl-3-hydroxy-octanoyl-ACP => H2O + 7-methyl-trans-oct-2-enoyl-ACP  (cytosol)

77. 7-methyl-trans-oct-2-enoyl-ACP:NAD+ oxidoreductase (A-specific) (rxn05440_c0), EC 1.3.1.0
   NADH + H+ + 7-methyl-trans-oct-2-enoyl-ACP => NAD + 7-methyl-octanoyl-ACP  (cytosol)
   Genes: LMTR13_RS30420 and LMTR13_RS14330

78. 7-methyl-octanoyl-ACP:malonyl-[acyl-carrier-protein] C-acyltransferase (decarboxylating) (rxn05392_c0), EC 2.3.1.0
   Malonyl-acyl-carrierprotein- + 7-methyl-octanoyl-ACP => CO2 + ACP + 9-methyl-3-oxo-decanoyl-ACP  (cytosol)
   Genes: LMTR13_RS22675 and LMTR13_RS30265 and LMTR13_RS26180 and LMTR13_RS08980 and LMTR13_RS18385 and LMTR13_RS15020

79. 9-methyl-3-oxo-decanoyl-ACP:NADP+ oxidoreductase (rxn05393_c0), EC 1.1.1.0
   NADPH + H+ + 9-methyl-3-oxo-decanoyl-ACP <=> NADP + 9-methyl-3-hydroxy-decanoyl-ACP  (cytosol)
   Genes: LMTR13_RS28730 and LMTR13_RS02345 and LMTR13_RS21965 and LMTR13_RS26415 and LMTR13_RS32245 and LMTR13_RS22685 and LMTR13_RS10070 and LMTR13_RS13355 and LMTR13_RS33560 and LMTR13_RS05280 and LMTR13_RS22965 and LMTR13_RS24545 and LMTR13_RS23040 and LMTR13_RS29690 and LMTR13_RS32325

80. 9-methyl-3-hydroxy-decanoyl-ACP hydro-lyase (rxn05394_c0), EC 4.2.1.0
   9-methyl-3-hydroxy-decanoyl-ACP => H2O + 9-methyl-trans-dec-2-enoyl-ACP  (cytosol)

81. 9-methyl-trans-dec-2-enoyl-ACP:NAD+ oxidoreductase (A-specific) (rxn05441_c0), EC 1.3.1.0
   NADH + H+ + 9-methyl-trans-dec-2-enoyl-ACP => NAD + 9-methyl-decanoyl-ACP  (cytosol)
   Genes: LMTR13_RS30420 and LMTR13_RS14330

82. 9-methyl-decanoyl-ACP:malonyl-[acyl-carrier-protein] C-acyltransferase (decarboxylating) (rxn05396_c0), EC 2.3.1.0
   Malonyl-acyl-carrierprotein- + 9-methyl-decanoyl-ACP => CO2 + ACP + 11-methyl-3-oxo-dodecanoyl-ACP  (cytosol)
   Genes: LMTR13_RS22675 and LMTR13_RS30265 and LMTR13_RS26180 and LMTR13_RS15020 and LMTR13_RS08980 and LMTR13_RS18385

83. 11-methyl-3-oxo-dodecanoyl-ACP:NADP+ oxidoreductase (rxn05397_c0), EC 1.1.1.0
   NADPH + H+ + 11-methyl-3-oxo-dodecanoyl-ACP <=> NADP + 11-methyl-3-hydroxy-dodecanoyl-ACP  (cytosol)
   Genes: LMTR13_RS28730 and LMTR13_RS02345 and LMTR13_RS26415 and LMTR13_RS21965 and LMTR13_RS32245 and LMTR13_RS22685 and LMTR13_RS10070 and LMTR13_RS13355 and LMTR13_RS33560 and LMTR13_RS05280 and LMTR13_RS22965 and LMTR13_RS24545 and LMTR13_RS23040 and LMTR13_RS29690 and LMTR13_RS32325

84. 11-methyl-3-hydroxy-dodecanoyl-ACP hydro-lyase (rxn05398_c0), EC 4.2.1.0
   11-methyl-3-hydroxy-dodecanoyl-ACP => H2O + 11-methyl-trans-dodec-2-enoyl-ACP  (cytosol)

85. 11-methyl-trans-dodec-2-enoyl-ACP:NAD+ oxidoreductase (A-specific) (rxn05442_c0), EC 1.3.1.0
   NADH + H+ + 11-methyl-trans-dodec-2-enoyl-ACP => NAD + 11-methyl-dodecanoyl-ACP  (cytosol)
   Genes: LMTR13_RS30420 and LMTR13_RS14330

86. 11-methyl-dodecanoyl-ACP:malonyl-[acyl-carrier-protein] C-acyltransferase (decarboxylating) (rxn05400_c0), EC 2.3.1.0
   Malonyl-acyl-carrierprotein- + 11-methyl-dodecanoyl-ACP => CO2 + ACP + 13-methyl-3-oxo-tetra-decanoyl-ACP  (cytosol)
   Genes: LMTR13_RS22675 and LMTR13_RS30265 and LMTR13_RS26180 and LMTR13_RS08980 and LMTR13_RS18385 and LMTR13_RS15020

87. 13-methyl-3-oxo-tetra-decanoyl-ACP:NADP+ oxidoreductase (rxn05401_c0), EC 1.1.1.0
   NADPH + H+ + 13-methyl-3-oxo-tetra-decanoyl-ACP <=> NADP + 13-methyl-3-hydroxy-tetra-decanoyl-ACP  (cytosol)
   Genes: LMTR13_RS28730 and LMTR13_RS02345 and LMTR13_RS26415 and LMTR13_RS21965 and LMTR13_RS32245 and LMTR13_RS22685 and LMTR13_RS10070 and LMTR13_RS13355 and LMTR13_RS33560 and LMTR13_RS05280 and LMTR13_RS22965 and LMTR13_RS24545 and LMTR13_RS23040 and LMTR13_RS29690 and LMTR13_RS32325

88. 13-methyl-3-hydroxy-tetra-decanoyl-ACP hydro-lyase (rxn05402_c0), EC 4.2.1.0
   13-methyl-3-hydroxy-tetra-decanoyl-ACP => H2O + 13-methyl-trans-tetra-dec-2-enoyl-ACP  (cytosol)

89. 13-methyl-trans-tetra-dec-2-enoyl-ACP:NAD+ oxidoreductase (A-specific) (rxn05443_c0), EC 1.3.1.0
   NADH + H+ + 13-methyl-trans-tetra-dec-2-enoyl-ACP => NAD + 13-methyl-tetra-decanoyl-ACP  (cytosol)
   Genes: LMTR13_RS30420 and LMTR13_RS14330

90. 13-methyl-tetra-decanoyl-ACP:malonyl-[acyl-carrier-protein] C-acyltransferase (decarboxylating) (rxn05404_c0), EC 2.3.1.0
   Malonyl-acyl-carrierprotein- + 13-methyl-tetra-decanoyl-ACP => CO2 + ACP + 15-methyl-3-oxo-hexa-decanoyl-ACP  (cytosol)
   Genes: LMTR13_RS22675 and LMTR13_RS30265 and LMTR13_RS26180 and LMTR13_RS15020 and LMTR13_RS08980 and LMTR13_RS18385

91. 15-methyl-3-oxo-hexa-decanoyl-ACP:NADP+ oxidoreductase (rxn05405_c0), EC 1.1.1.0
   NADPH + H+ + 15-methyl-3-oxo-hexa-decanoyl-ACP <=> NADP + 15-methyl-3-hydroxy-hexa-decanoyl-ACP  (cytosol)
   Genes: LMTR13_RS28730 and LMTR13_RS02345 and LMTR13_RS26415 and LMTR13_RS21965 and LMTR13_RS32245 and LMTR13_RS22685 and LMTR13_RS10070 and LMTR13_RS13355 and LMTR13_RS33560 and LMTR13_RS24545 and LMTR13_RS05280 and LMTR13_RS22965 and LMTR13_RS23040 and LMTR13_RS29690 and LMTR13_RS32325

92. 15-methyl-3-hydroxy-hexa-decanoyl-ACP hydro-lyase (rxn05406_c0), EC 4.2.1.0
   15-methyl-3-hydroxy-hexa-decanoyl-ACP => H2O + 15-methyl-trans-hexa-dec-2-enoyl-ACP  (cytosol)

93. 15-methyl-trans-hexa-dec-2-enoyl-ACP:NADP+ oxidoreductase (A-specific) (rxn05407_c0), EC 1.3.1.0
   NADPH + H+ + 15-methyl-trans-hexa-dec-2-enoyl-ACP => NADP + 15-methyl-hexa-decanoyl-ACP  (cytosol)
   Genes: LMTR13_RS11110 and LMTR13_RS35065

94. 15-methyl-trans-hexa-dec-2-enoyl-ACP:NAD+ oxidoreductase (A-specific) (rxn05444_c0), EC 1.3.1.0
   NADH + H+ + 15-methyl-trans-hexa-dec-2-enoyl-ACP => NAD + 15-methyl-hexa-decanoyl-ACP  (cytosol)
   Genes: LMTR13_RS30420 and LMTR13_RS14330

95. 13-methyl-trans-tetra-dec-2-enoyl-ACP:NADP+ oxidoreductase (A-specific) (rxn05403_c0), EC 1.3.1.0
   NADPH + H+ + 13-methyl-trans-tetra-dec-2-enoyl-ACP => NADP + 13-methyl-tetra-decanoyl-ACP  (cytosol)
   Genes: LMTR13_RS11110 and LMTR13_RS35065

96. 11-methyl-trans-dodec-2-enoyl-ACP:NADP+ oxidoreductase (A-specific) (rxn05399_c0), EC 1.3.1.0
   NADPH + H+ + 11-methyl-trans-dodec-2-enoyl-ACP => NADP + 11-methyl-dodecanoyl-ACP  (cytosol)
   Genes: LMTR13_RS11110 and LMTR13_RS35065

97. 9-methyl-trans-dec-2-enoyl-ACP:NADP+ oxidoreductase (A-specific) (rxn05395_c0), EC 1.3.1.0
   NADPH + H+ + 9-methyl-trans-dec-2-enoyl-ACP => NADP + 9-methyl-decanoyl-ACP  (cytosol)
   Genes: LMTR13_RS11110 and LMTR13_RS35065

98. 7-methyl-trans-oct-2-enoyl-ACP:NADP+ oxidoreductase (A-specific) (rxn05391_c0), EC 1.3.1.0
   NADPH + H+ + 7-methyl-trans-oct-2-enoyl-ACP => NADP + 7-methyl-octanoyl-ACP  (cytosol)
   Genes: LMTR13_RS11110 and LMTR13_RS35065

99. 5-methyl-trans-hex-2-enoyl-ACP:NAD+ oxidoreductase (A-specific) (rxn05439_c0), EC 1.3.1.0
   NADH + H+ + 5-methyl-trans-hex-2-enoyl-ACP => NAD + 5-methyl-hexanoyl-ACP  (cytosol)
   Genes: LMTR13_RS30420 and LMTR13_RS14330

100. 4-methyl-3-oxo-pentanoyl-ACP:NADP+ oxidoreductase (rxn05410_c0), EC 1.1.1.0
   NADPH + H+ + 4-methyl-3-oxo-pentanoyl-ACP <=> NADP + 4-methyl-3-hydroxy-pentanoyl-ACP  (cytosol)
   Genes: LMTR13_RS28730 and LMTR13_RS02345 and LMTR13_RS26415 and LMTR13_RS21965 and LMTR13_RS32245 and LMTR13_RS22685 and LMTR13_RS10070 and LMTR13_RS13355 and LMTR13_RS33560 and LMTR13_RS05280 and LMTR13_RS22965 and LMTR13_RS24545 and LMTR13_RS23040 and LMTR13_RS29690 and LMTR13_RS32325

101. 4-methyl-3-oxo-hexanoyl-ACP:NADP+ oxidoreductase (rxn05360_c0), EC 1.1.1.0
   NADPH + H+ + 4-methyl-3-oxo-hexanoyl-ACP <=> NADP + 4-methyl-3-hydroxy-hexanoyl-ACP  (cytosol)
   Genes: LMTR13_RS28730 and LMTR13_RS02345 and LMTR13_RS21965 and LMTR13_RS26415 and LMTR13_RS32245 and LMTR13_RS22685 and LMTR13_RS10070 and LMTR13_RS13355 and LMTR13_RS33560 and LMTR13_RS05280 and LMTR13_RS22965 and LMTR13_RS24545 and LMTR13_RS23040 and LMTR13_RS29690 and LMTR13_RS32325

102. 4-methyl-3-hydroxy-hexanoyl-ACP hydro-lyase (rxn05361_c0), EC 4.2.1.0
   4-methyl-3-hydroxy-hexanoyl-ACP => H2O + 4-methyl-trans-hex-2-enoyl-ACP  (cytosol)

103. 4-methyl-trans-hex-2-enoyl-ACP:NADP+ oxidoreductase (A-specific) (rxn05362_c0), EC 1.3.1.0
   NADPH + H+ + 4-methyl-trans-hex-2-enoyl-ACP => NADP + 4-methyl-hexanoyl-ACP  (cytosol)
   Genes: LMTR13_RS11110 and LMTR13_RS35065

104. 4-methyl-hexanoyl-ACP:malonyl-[acyl-carrier-protein] C-acyltransferase (decarboxylating) (rxn05363_c0), EC 2.3.1.0
   Malonyl-acyl-carrierprotein- + 4-methyl-hexanoyl-ACP => CO2 + ACP + 6-methyl-3-oxo-octanoyl-ACP  (cytosol)
   Genes: LMTR13_RS22675 and LMTR13_RS30265 and LMTR13_RS26180 and LMTR13_RS08980 and LMTR13_RS18385 and LMTR13_RS15020

105. 6-methyl-3-oxo-octanoyl-ACP:NADP+ oxidoreductase (rxn05364_c0), EC 1.1.1.0
   NADPH + H+ + 6-methyl-3-oxo-octanoyl-ACP <=> NADP + 6-methyl-3-hydroxy-octanoyl-ACP  (cytosol)
   Genes: LMTR13_RS28730 and LMTR13_RS02345 and LMTR13_RS26415 and LMTR13_RS21965 and LMTR13_RS32245 and LMTR13_RS22685 and LMTR13_RS10070 and LMTR13_RS13355 and LMTR13_RS33560 and LMTR13_RS22965 and LMTR13_RS05280 and LMTR13_RS24545 and LMTR13_RS23040 and LMTR13_RS29690 and LMTR13_RS32325

106. 6-methyl-3-hydroxy-octanoyl-ACP hydro-lyase (rxn05365_c0), EC 4.2.1.0
   6-methyl-3-hydroxy-octanoyl-ACP => H2O + 6-methyl-trans-oct-2-enoyl-ACP  (cytosol)

107. 6-methyl-trans-oct-2-enoyl-ACP:NAD+ oxidoreductase (A-specific) (rxn05434_c0), EC 1.3.1.0
   NADH + H+ + 6-methyl-trans-oct-2-enoyl-ACP => NAD + 6-methyl-octanoyl-ACP  (cytosol)
   Genes: LMTR13_RS30420 and LMTR13_RS14330

108. 6-methyl-octanoyl-ACP:malonyl-[acyl-carrier-protein] C-acyltransferase (decarboxylating) (rxn05367_c0), EC 2.3.1.0
   Malonyl-acyl-carrierprotein- + 6-methyl-octanoyl-ACP => CO2 + ACP + 8-methyl-3-oxo-decanoyl-ACP  (cytosol)
   Genes: LMTR13_RS22675 and LMTR13_RS30265 and LMTR13_RS26180 and LMTR13_RS08980 and LMTR13_RS18385 and LMTR13_RS15020

109. 8-methyl-3-oxo-decanoyl-ACP:NADP+ oxidoreductase (rxn05368_c0), EC 1.1.1.0
   NADPH + H+ + 8-methyl-3-oxo-decanoyl-ACP <=> NADP + 8-methyl-3-hydroxy-decanoyl-ACP  (cytosol)
   Genes: LMTR13_RS28730 and LMTR13_RS02345 and LMTR13_RS26415 and LMTR13_RS21965 and LMTR13_RS32245 and LMTR13_RS22685 and LMTR13_RS10070 and LMTR13_RS13355 and LMTR13_RS33560 and LMTR13_RS24545 and LMTR13_RS22965 and LMTR13_RS05280 and LMTR13_RS23040 and LMTR13_RS29690 and LMTR13_RS32325

110. 8-methyl-3-hydroxy-decanoyl-ACP hydro-lyase (rxn05369_c0), EC 4.2.1.0
   8-methyl-3-hydroxy-decanoyl-ACP => H2O + 8-methyl-trans-dec-2-enoyl-ACP  (cytosol)

111. 8-methyl-trans-dec-2-enoyl-ACP:NAD+ oxidoreductase (A-specific) (rxn05435_c0), EC 1.3.1.0
   NADH + H+ + 8-methyl-trans-dec-2-enoyl-ACP => NAD + 8-methyl-decanoyl-ACP  (cytosol)
   Genes: LMTR13_RS30420 and LMTR13_RS14330

112. 8-methyl-decanoyl-ACP:malonyl-[acyl-carrier-protein] C-acyltransferase (decarboxylating) (rxn05371_c0), EC 2.3.1.0
   Malonyl-acyl-carrierprotein- + 8-methyl-decanoyl-ACP => CO2 + ACP + 10-methyl-3-oxo-dodecanoyl-ACP  (cytosol)
   Genes: LMTR13_RS22675 and LMTR13_RS30265 and LMTR13_RS26180 and LMTR13_RS08980 and LMTR13_RS18385 and LMTR13_RS15020